butachlor degradation in an organism or community that the file does not name
Subsystem of Oscillatoria-nigro-viridis (paromita98/RECONSTRUCTION-OF-GENOME-SCALE-METABOLIC-MODEL), a genome-scale metabolic model of an organism or community that the file does not name. It holds 3 reactions.

reaction | equation | compartment | EC | gene rule | PMID
rxn03599_c0: Chloroacetic acid halidohydrolase | H2O + Chloroacetic acid <-> H+ + Glycolate + Cl- | cytosol | 3.8.1.3 | - | -
rxn02050_c0: rxn02050 | H+ + Glycolate + F- <-> H2O + HFA | cytosol | 3.8.1.3 | - | -
rxn06154_c0: Haloacetate halidohydrolase | H2O + Haloacetate <-> H+ + Glycolate + Halide | cytosol | 3.8.1.3 | - | -